One subsystem of iDK1463 (sys-bio/antimony), a genome-scale metabolic model of an organism or community that the file does not name: 366 reactions and 271 genes (part 1 of 3).
The model file names no subsystems; reactions are grouped by the subsystem or pathway that their identifiers have in BiGG, VMH, KEGG or MetaCyc, so a group may be only a fragment of its pathway.

- Sucrose [periplasm] + Phosphoenolpyruvate [cytosol] -> Sucrose 6-phosphate [cytosol] + Pyruvate [cytosol]. Sucrose transport via PEP:Pyr  (periplasm), encoded by crr [ECOLIN_RS13885] and ptsH [ECOLIN_RS13875] and ptsI [ECOLIN_RS13880] and murP [ECOLIN_RS13935]. MetaNetX MNXR104643.
- Pyruvate [periplasm] + H+ [periplasm] <-> H+ [cytosol] + Pyruvate [cytosol]. Pyruvate reversible transport via proton symport (periplasm), no gene assigned. MetaNetX MNXR103385.
- Taurine [periplasm] + ATP [cytosol] + H2O [cytosol] -> ADP [cytosol] + H+ [cytosol] + Phosphate [cytosol] + Taurine [cytosol]. Taurine transport via ABC system (periplasm) (EC 3.6.3.36), encoded by tauA [ECOLIN_RS02255] and tauC [ECOLIN_RS02265] and tauB [ECOLIN_RS02260]. Rhea 14614, 14615; MetaNetX MNXR104732.
- Thymidine [periplasm] + H+ [periplasm] -> H+ [cytosol] + Thymidine [cytosol]. Thymidine transport in via proton symport (periplasm), encoded by nupG [ECOLIN_RS16485] or nupC [ECOLIN_RS13760]. Rhea 29957, 29958; MetaNetX MNXR104818.
- H+ [periplasm] + Thymidine [periplasm] <-> H+ [cytosol] + Thymidine [cytosol]. Thymidine transport in via proton symport (periplasm), encoded by xapB [ECOLIN_RS13825]. Rhea 29957, 29958; MetaNetX MNXR104818.
- NMN [periplasm] + H2O [cytosol] -> H+ [cytosol] + Nicotinamide [cytosol] + Alpha-D-Ribose 5-phosphate [cytosol]. NMN transport via NMN glycohydrolase (periplasm) (EC 3.2.2.14), no gene assigned. MetaNetX MNXR101974.
- 2-Oxoglutarate [periplasm] + H+ [periplasm] <-> 2-Oxoglutarate [cytosol] + H+ [cytosol]. 2-oxoglutarate reversible transport via symport (periplasm), encoded by kgtP [ECOLIN_RS14640]. Rhea 29011, 29013; MetaNetX MNXR95661.
- Thiamin [periplasm] + ATP [cytosol] + H2O [cytosol] -> ADP [cytosol] + H+ [cytosol] + Phosphate [cytosol] + Thiamin [cytosol]. Thiamine transport via ABC system (periplasm), encoded by thiQ [ECOLIN_RS00360] and thiB [ECOLIN_RS00370] and thiP [ECOLIN_RS00365]. MetaNetX MNXR138862.
- Trehalose [periplasm] + Phosphoenolpyruvate [cytosol] -> Pyruvate [cytosol] + Alpha,alpha'-Trehalose 6-phosphate [cytosol]. Trehalose transport via PEP:Pyr PTS (periplasm) (EC 2.7.1.69), encoded by crr [ECOLIN_RS13885] and treB [ECOLIN_RS24600] and ptsI [ECOLIN_RS13880] and ptsH [ECOLIN_RS13875]. MetaNetX MNXR104931.
- Xanthine [periplasm] <-> Xanthine [cytosol]. Xanthine reversible transport (periplasm), no gene assigned. MetaNetX MNXR105226.
- Uridine [periplasm] + H+ [periplasm] <-> H+ [cytosol] + Uridine [cytosol]. Uridine transport in via proton symport (periplasm), encoded by nupG [ECOLIN_RS16485] or nupC [ECOLIN_RS13760]. Rhea 29953, 29954; MetaNetX MNXR105166.
- Xanthosine [periplasm] + H+ [periplasm] <-> H+ [cytosol] + Xanthosine [cytosol]. Xanthosine transport via proton symport (periplasm), encoded by xapB [ECOLIN_RS13825]. Rhea 28940, 28942; MetaNetX MNXR105246.
- D-Xylose [periplasm] + ATP [cytosol] + H2O [cytosol] -> ADP [cytosol] + H+ [cytosol] + Phosphate [cytosol] + D-Xylose [cytosol]. D-xylose transport via ABC system (periplasm), encoded by xylH [ECOLIN_RS20405] and xylF [ECOLIN_RS20395] and xylG [ECOLIN_RS20400]. Rhea 29902, 29900; MetaNetX MNXR105268.
- L-Xylulose [periplasm] + H+ [periplasm] -> L-Xylulose [cytosol] + H+ [cytosol]. L-xylulose transport in via proton symport (periplasm), encoded by yiaM [ECOLIN_RS20460] and yiaN [ECOLIN_RS20465] and yiaO [ECOLIN_RS20470]. MetaNetX MNXR138930.
- Cob(I)alamin [periplasm] + ATP [cytosol] + H2O [cytosol] -> Cob(I)alamin [cytosol] + ADP [cytosol] + H+ [cytosol] + Phosphate [cytosol]. Cob(1)alamin transport via ABC system (periplasm) (EC 3.6.3.33), encoded by btuD [ECOLIN_RS09550] and btuF [ECOLIN_RS00880] and btuC [ECOLIN_RS09560]. MetaNetX MNXR96471.
- Acetoacetate [periplasm] + H+ [periplasm] <-> Acetoacetate [cytosol] + H+ [cytosol]. Acetoacetate transport via proton symport  (periplasm), encoded by atoE [ECOLIN_RS12980]. MetaNetX MNXR95207.
- N-Acetyl-D-glucosamine [periplasm] + Phosphoenolpyruvate [cytosol] -> N-Acetyl-D-glucosamine 6-phosphate [cytosol] + Pyruvate [cytosol]. N-Acetyl-D-glucosamine transport via PEP:Pyr PTS  (periplasm), encoded by (ptsI [ECOLIN_RS13880] and crr [ECOLIN_RS13885] and ptsH [ECOLIN_RS13875] and ptsG [ECOLIN_RS06355]) or (ptsH [ECOLIN_RS13875] and ptsI [ECOLIN_RS13880] and nagE [ECOLIN_RS03625]). MetaNetX MNXR95253.
- N-Acetyl-D-mannosamine [periplasm] + Phosphoenolpyruvate [cytosol] -> N-Acetyl-D-mannosamine 6-phosphate [cytosol] + Pyruvate [cytosol]. N-acetyl-D-mannosamine transport via PTS  (periplasm), encoded by ptsH [ECOLIN_RS13875] and manY [ECOLIN_RS10115] and ptsI [ECOLIN_RS13880] and manX [ECOLIN_RS10110] and manZ [ECOLIN_RS10120]. MetaNetX MNXR95275.
- N-Acetylneuraminate [periplasm] + H+ [periplasm] -> N-Acetylneuraminate [cytosol] + H+ [cytosol]. N-acetylneuraminate proton symport (periplasm), encoded by nanT [ECOLIN_RS18500]. Rhea 28990, 28989; MetaNetX MNXR95291.
- Meso-2,6-Diaminoheptanedioate [periplasm] + ATP [cytosol] + H2O [cytosol] -> Meso-2,6-Diaminoheptanedioate [cytosol] + ADP [cytosol] + H+ [cytosol] + Phosphate [cytosol]. M-diaminopimelic acid ABC transport (periplasm), no gene assigned. MetaNetX MNXR97146.
- Acetate [periplasm] + Sodium [periplasm] -> Acetate [cytosol] + Sodium [cytosol]. Na+/Acetate symport (periplasm), encoded by actP [ECOLIN_RS23540]. MetaNetX MNXR95430.
- Acetate [periplasm] + H+ [periplasm] <-> Acetate [cytosol] + H+ [cytosol]. Acetate reversible transport via proton symport (periplasm), encoded by satP [ECOLIN_RS00060]. MetaNetX MNXR95429.
- Adenine [periplasm] + H+ [periplasm] <-> Adenine [cytosol] + H+ [cytosol]. Adenine transport via proton symport (reversible) (periplasm), encoded by xanP [ECOLIN_RS20810] or adeP [ECOLIN_RS21385] or adeQ [ECOLIN_RS21135]. Rhea 28722, 28720; MetaNetX MNXR95446.
- CO2 [periplasm] <-> CO2 [cytosol]. CO2 transporter via diffusion (periplasm), spontaneous (no gene). MetaNetX MNXR96810.
- Dihydroxyacetone [periplasm] <-> Dihydroxyacetone [cytosol]. Dihydroxyacetone transport via facilitated diffusion (periplasm), no gene assigned. MetaNetX MNXR97367.
- Adenosine [periplasm] + H+ [periplasm] -> Adenosine [cytosol] + H+ [cytosol]. Adenosine transport in via proton symport (periplasm), encoded by nupG [ECOLIN_RS16485] or nupC [ECOLIN_RS13760]. Rhea 29988, 29990; MetaNetX MNXR95461.
- Adenosine [periplasm] + H+ [periplasm] <-> Adenosine [cytosol] + H+ [cytosol]. Adenosine transport in via proton symport (periplasm), encoded by xapB [ECOLIN_RS13825]. Rhea 29988, 29990; MetaNetX MNXR95461.
- D-Allose [periplasm] + ATP [cytosol] + H2O [cytosol] -> D-Allose [cytosol] + ADP [cytosol] + H+ [cytosol] + Phosphate [cytosol]. D-allose transport via ABC system (periplasm), encoded by alsA [ECOLIN_RS23675] and alsB [ECOLIN_RS23680] and alsC [ECOLIN_RS23670]. MetaNetX MNXR95775.
- Allantoin [periplasm] + H+ [periplasm] <-> Allantoin [cytosol] + H+ [cytosol]. Allantoin transport in via proton symport (periplasm), encoded by ybbW [ECOLIN_RS02970]. MetaNetX MNXR95770.
- L-Ascorbate [periplasm] + Phosphoenolpyruvate [cytosol] -> L-ascorbate-6-phosphate [cytosol] + Pyruvate [cytosol]. L-ascorbate transport via PEP:Pyr PTS (periplasm), encoded by ulaC [ECOLIN_RS24345] and ulaA [ECOLIN_RS24335] and ptsH [ECOLIN_RS13875] and ptsI [ECOLIN_RS13880] and ulaB [ECOLIN_RS24340]. MetaNetX MNXR138069.
- L-Asparagine [periplasm] + H+ [periplasm] <-> L-Asparagine [cytosol] + H+ [cytosol]. L-asparagine reversible transport via proton symport (periplasm), encoded by ansP [ECOLIN_RS08365]. MetaNetX MNXR96066.
- L-Aspartate [periplasm] + ATP [cytosol] + H2O [cytosol] -> ADP [cytosol] + L-Aspartate [cytosol] + H+ [cytosol] + Phosphate [cytosol]. L-aspartate transport via ABC system (periplasm) (EC 3.6.3.21), encoded by gltJ [ECOLIN_RS03520] and gltL [ECOLIN_RS03510] and gltI [ECOLIN_RS03525] and gltK [ECOLIN_RS03515]. Rhea 29039, 29040; MetaNetX MNXR96103.
- L-Aspartate [periplasm] + Succinate [cytosol] <-> L-Aspartate [cytosol] + Succinate [periplasm]. Succinate:aspartate antiporter (periplasm), encoded by dcuA [ECOLIN_RS24040] or dcuB [ECOLIN_RS23855] or dcuC [ECOLIN_RS03390]. Rhea 29343, 29345; MetaNetX MNXR104611.
- L-Aspartate [periplasm] <-> L-Aspartate [cytosol]. L-aspartate uptake via facillitated diffusion, encoded by dauA [ECOLIN_RS07295].
- 2 H+ [periplasm] + Succinate [periplasm] -> 2 H+ [cytosol] + Succinate [cytosol]. Succinate transport via proton symport (2 H) (periplasm), encoded by dctA [ECOLIN_RS20180] or satP [ECOLIN_RS00060]. Rhea 29305, 29306; MetaNetX MNXR104620.
- Fumarate [periplasm] + Succinate [cytosol] <-> Fumarate [cytosol] + Succinate [periplasm]. Succinate:fumarate antiporter (periplasm), encoded by dcuB [ECOLIN_RS23855] or dcuC [ECOLIN_RS03390] or dcuA [ECOLIN_RS24040]. Rhea 29326, 29324; MetaNetX MNXR104633.
- Fumarate [periplasm] <-> Fumarate [cytosol]. Fumarate transport via diffusion in (periplasm), encoded by dauA [ECOLIN_RS07295].
- 3 H+ [periplasm] + Succinate [periplasm] -> 3 H+ [cytosol] + Succinate [cytosol]. Succintate transport via proton symport (3 H) (periplasm), encoded by dcuB [ECOLIN_RS23855] or dcuA [ECOLIN_RS24040]. MetaNetX MNXR104621.
- L-tartrate [periplasm] + Succinate [cytosol] -> Succinate [periplasm] + L-tartrate [cytosol]. Tartrate/succinate antiporter (periplasm), encoded by ttdT [ECOLIN_RS17685]. Rhea 29259, 29260; MetaNetX MNXR104723. Closed in the default model.
- L-Malate [periplasm] + Succinate [cytosol] <-> L-Malate [cytosol] + Succinate [periplasm]. Succinate:malate antiporter (periplasm), encoded by dcuA [ECOLIN_RS24040] or dcuB [ECOLIN_RS23855] or dcuC [ECOLIN_RS03390]. Rhea 29329, 29327; MetaNetX MNXR97456.
- H+ [periplasm] + L-Malate [cytosol] -> H+ [cytosol] + L-Malate [periplasm]. L-malate transport out via proton antiport (periplasm), no gene assigned. MetaNetX MNXR101373.
- L-Malate [periplasm] + 2 H+ [periplasm] -> 2 H+ [cytosol] + L-Malate [cytosol]. Malate transport via proton symport (2 H) (periplasm), encoded by dctA [ECOLIN_RS20180]. Rhea 29341, 29340; MetaNetX MNXR101370.
- 3 H+ [periplasm] + L-Malate [periplasm] -> 3 H+ [cytosol] + L-Malate [cytosol]. Malate transport via proton symport (3 H) (periplasm), encoded by dcuB [ECOLIN_RS23855] or dcuA [ECOLIN_RS24040]. MetaNetX MNXR101371.
- Succinate [periplasm] <-> Succinate [cytosol]. Succinate transport via diffusion in (periplasm), encoded by dauA [ECOLIN_RS07295].
- Succinate [cytosol] + D-tartrate [periplasm] -> Succinate [periplasm] + D-tartrate [cytosol]. Succinate:D-tartrate antiporter (periplasm), encoded by dcuB [ECOLIN_RS23855]. Rhea 34763, 34764; MetaNetX MNXR104642. Closed in the default model.
- H+ [periplasm] + Succinate [cytosol] -> H+ [cytosol] + Succinate [periplasm]. Succinate transport out via proton antiport (periplasm), no gene assigned. MetaNetX MNXR104623.
- L-tartrate [periplasm] <-> L-tartrate [cytosol]. Tartrate facilitated transport periplasm, no gene assigned. MetaNetX MNXR104724.
- L-Aspartate [periplasm] + H+ [periplasm] -> L-Aspartate [cytosol] + H+ [cytosol]. L-aspartate transport in via proton symport (periplasm), encoded by gltP [ECOLIN_RS23590]. MetaNetX MNXR96106.
- Guanine [periplasm] <-> Guanine [cytosol]. Guanine transport via diffusion (periplasm), encoded by ghxQ [ECOLIN_RS16070] or ghxP [ECOLIN_RS23515]. MetaNetX MNXR100465.
- L-Aspartate [periplasm] + 2 H+ [periplasm] -> L-Aspartate [cytosol] + 2 H+ [cytosol]. Aspartate transport via proton symport (2 H) (periplasm), encoded by dctA [ECOLIN_RS20180]. Rhea 29288, 29289; MetaNetX MNXR96104.
- Hypoxanthine [periplasm] <-> Hypoxanthine [cytosol]. Hypoxanthine transport (periplasm), encoded by ghxP [ECOLIN_RS23515] or ghxQ [ECOLIN_RS16070]. MetaNetX MNXR100749.
- Nicotinate [periplasm] -> Nicotinate [cytosol]. Nicotinic acid uptake (periplasm), no gene assigned. MetaNetX MNXR101808.
- L-Aspartate [periplasm] + 3 H+ [periplasm] -> L-Aspartate [cytosol] + 3 H+ [cytosol]. L-asparate transport via proton symport (3 H) (periplasm), encoded by dcuA [ECOLIN_RS24040] or dcuB [ECOLIN_RS23855]. MetaNetX MNXR96105.
- L-Carnitine [periplasm] + Gamma-butyrobetaine [cytosol] -> L-Carnitine [cytosol] + Gamma-butyrobetaine [periplasm]. Carnitine/butyrobetaine antiporter (periplasm), encoded by caiT [ECOLIN_RS00220]. Rhea 29427, 29430; MetaNetX MNXR96908.
- L-Carnitine [periplasm] + H+ [periplasm] <-> L-Carnitine [cytosol] + H+ [cytosol]. L-carnitine outward transport (H+ antiport), encoded by proP [ECOLIN_RS23790]. MetaNetX MNXR96907.
- Deoxyguanosine [periplasm] + H+ [periplasm] -> Deoxyguanosine [cytosol] + H+ [cytosol]. Deoxyguanosine transport in via proton symport (periplasm), encoded by nupG [ECOLIN_RS16485]. MetaNetX MNXR97325.
- Deoxyinosine [periplasm] + H+ [periplasm] -> Deoxyinosine [cytosol] + H+ [cytosol]. Deoxyinosine transport in via proton symport (periplasm), encoded by nupG [ECOLIN_RS16485]. Rhea 29971, 29972; MetaNetX MNXR97465.
- Deoxyuridine [periplasm] + H+ [periplasm] -> Deoxyuridine [cytosol] + H+ [cytosol]. Deoxyuridine transport in via proton symport (periplasm), encoded by nupC [ECOLIN_RS13760] or nupG [ECOLIN_RS16485]. Rhea 29970, 29969; MetaNetX MNXR97820.
- D-Fructose [periplasm] + Phosphoenolpyruvate [cytosol] -> D-Fructose 1-phosphate [cytosol] + Pyruvate [cytosol]. D-fructose transport via PEP:Pyr PTS (periplasm), encoded by ptsH [ECOLIN_RS13875] and fruA [ECOLIN_RS12675] and fruB [ECOLIN_RS12685] and ptsI [ECOLIN_RS13880]. MetaNetX MNXR99661.
- L-Fucose [periplasm] + H+ [periplasm] <-> L-Fucose [cytosol] + H+ [cytosol]. L-fucose transport via proton symport (periplasm), encoded by fucP [ECOLIN_RS15615]. MetaNetX MNXR99703.
- D-Galactarate [periplasm] + H+ [periplasm] <-> D-Galactarate [cytosol] + H+ [cytosol]. D-galactarte transport via proton symport, reversible (periplasm), encoded by gudP [ECOLIN_RS15540] or garP [ECOLIN_RS17970]. MetaNetX MNXR99962.
- D-Galactose [periplasm] + H+ [periplasm] -> D-Galactose [cytosol] + H+ [cytosol]. D-galactose transport in via proton symport (periplasm), encoded by galP [ECOLIN_RS16375]. Rhea 29019, 29022; MetaNetX MNXR100026.
- Fumarate [periplasm] + 2 H+ [periplasm] -> Fumarate [cytosol] + 2 H+ [cytosol]. Fumarate transport via proton symport (2 H) (periplasm), encoded by dctA [ECOLIN_RS20180]. Rhea 29332, 29334; MetaNetX MNXR99711.
- Fumarate [periplasm] + 3 H+ [periplasm] -> Fumarate [cytosol] + 3 H+ [cytosol]. Fumarate transport via proton symport (3 H) (periplasm), encoded by dcuA [ECOLIN_RS24040] or dcuB [ECOLIN_RS23855] or dcuC [ECOLIN_RS03390]. MetaNetX MNXR99712.
- Cytosine [periplasm] + H+ [periplasm] -> Cytosine [cytosol] + H+ [cytosol]. Cytosine transport in via proton symport (periplasm), encoded by codB [ECOLIN_RS02170]. Rhea 29937, 29935; MetaNetX MNXR96929.
- D-Sorbitol [periplasm] + Phosphoenolpyruvate [cytosol] -> Pyruvate [cytosol] + D-Sorbitol 6-phosphate [cytosol]. D-sorbitol transport via PEP:Pyr PTS (periplasm), encoded by ptsI [ECOLIN_RS13880] and srlB [ECOLIN_RS15085] and srlE [ECOLIN_RS15080] and srlA [ECOLIN_RS15075] and ptsH [ECOLIN_RS13875]. MetaNetX MNXR104290.
- Cytidine [periplasm] + H+ [periplasm] -> Cytidine [cytosol] + H+ [cytosol]. Cytidine transport in via proton symport (periplasm), encoded by nupC [ECOLIN_RS13760] or nupG [ECOLIN_RS16485]. Rhea 29986, 29984; MetaNetX MNXR97044.
- Cytidine [periplasm] + H+ [periplasm] <-> Cytidine [cytosol] + H+ [cytosol]. Cytidine transport in via proton symport (periplasm), encoded by xapB [ECOLIN_RS13825]. Rhea 29986, 29984; MetaNetX MNXR97044.
- Deoxyadenosine [periplasm] + H+ [periplasm] -> Deoxyadenosine [cytosol] + H+ [cytosol]. Deoxyadenosine transport in via proton symport (periplasm), encoded by nupC [ECOLIN_RS13760] or nupG [ECOLIN_RS16485]. Rhea 29982, 29979; MetaNetX MNXR97080.
- Deoxycytidine [periplasm] + H+ [periplasm] -> Deoxycytidine [cytosol] + H+ [cytosol]. Deoxycytidine transport in via proton symport (periplasm), encoded by nupC [ECOLIN_RS13760] or nupG [ECOLIN_RS16485]. Rhea 29975, 29976; MetaNetX MNXR97209.
- Acetaldehyde [periplasm] <-> Acetaldehyde [cytosol]. Acetaldehyde reversible transport (periplasm), spontaneous (no gene). MetaNetX MNXR95212.
- 2-Dehydro-3-deoxy-D-gluconate [periplasm] + H+ [periplasm] <-> 2-Dehydro-3-deoxy-D-gluconate [cytosol] + H+ [cytosol]. 2-dehydro-3-deoxy-D-gluconate transport via proton symport, reversible (periplasm), encoded by kdgT [ECOLIN_RS22525]. Rhea 29945, 29943; MetaNetX MNXR138207.
- Butanesulfonate [periplasm] + ATP [cytosol] + H2O [cytosol] -> ADP [cytosol] + Butanesulfonate [cytosol] + H+ [cytosol] + Phosphate [cytosol]. Butanesulfonate transport via ABC system (periplasm), encoded by (ssuC [ECOLIN_RS04945] and ssuB [ECOLIN_RS27195] and ssuA [ECOLIN_RS04955]) or (tauB [ECOLIN_RS02260] and tauA [ECOLIN_RS02255] and tauC [ECOLIN_RS02265]). MetaNetX MNXR96350.
- Ethanesulfonate [periplasm] + ATP [cytosol] + H2O [cytosol] -> ADP [cytosol] + Ethanesulfonate [cytosol] + H+ [cytosol] + Phosphate [cytosol]. Ethanesulfonate transport via ABC system (periplasm), encoded by ssuC [ECOLIN_RS04945] and ssuB [ECOLIN_RS27195] and ssuA [ECOLIN_RS04955]. MetaNetX MNXR97977.
- Enterochelin [cytosol] + H+ [periplasm] -> Enterochelin [periplasm] + H+ [cytosol]. Enterochelin transport (secretion), encoded by entS [ECOLIN_RS03245]. Rhea 29435, 29438; MetaNetX MNXR99550.
- Putrescine [periplasm] + H+ [periplasm] -> H+ [cytosol] + Putrescine [cytosol]. Putrescine transport in via proton symport, encoded by potE [ECOLIN_RS03735] or plaP [ECOLIN_RS11915]. Rhea 28891, 28892; MetaNetX MNXR103340.
- Sulfoacetate [periplasm] + ATP [cytosol] + H2O [cytosol] -> ADP [cytosol] + H+ [cytosol] + Phosphate [cytosol] + Sulfoacetate [cytosol]. Sulfoacetate transport via ABC system (periplasm), encoded by ssuC [ECOLIN_RS04945] and ssuB [ECOLIN_RS27195] and ssuA [ECOLIN_RS04955]. MetaNetX MNXR104645.
- ATP [cytosol] + H2O [cytosol] + Protoheme [cytosol] -> Protoheme [periplasm] + ADP [cytosol] + H+ [cytosol] + Phosphate [cytosol]. Protoheme transport via ABC system (periplasm) (EC 3.6.3.41), encoded by ccmD [ECOLIN_RS12845] and ccmC [ECOLIN_RS12850] and ccmE [ECOLIN_RS12840] and ccmB [ECOLIN_RS12855] and ccmA [ECOLIN_RS12860]. Rhea 19261, 19262; MetaNetX MNXR102624.
- L-Methionine Sulfoxide [periplasm] + ATP [cytosol] + H2O [cytosol] -> L-Methionine Sulfoxide [cytosol] + ADP [cytosol] + H+ [cytosol] + Phosphate [cytosol]. L-methionine S-oxide transport via ABC system (periplasm), no gene assigned. MetaNetX MNXR101482.
- Crotonobetaine [periplasm] + H+ [periplasm] <-> Crotonobetaine [cytosol] + H+ [cytosol]. Cronobetaine outward transport (H+ antiport), encoded by proP [ECOLIN_RS23790]. MetaNetX MNXR96939.
- Phenylacetaldehyde [periplasm] + H+ [periplasm] <-> Phenylacetaldehyde [cytosol] + H+ [cytosol]. Phenylacetaldehyde reversible transport via proton symport (periplasm), no gene assigned. MetaNetX MNXR102313.
- H+ [periplasm] + Lipoate [periplasm] -> Lipoate [cytosol] + H+ [cytosol]. Lipoate transport via proton symport (periplasm), no gene assigned. MetaNetX MNXR101091.
- Isethionic acid [periplasm] + ATP [cytosol] + H2O [cytosol] -> ADP [cytosol] + H+ [cytosol] + Isethionic acid [cytosol] + Phosphate [cytosol]. Isethionate transport via ABC system (periplasm), encoded by (tauA [ECOLIN_RS02255] and tauB [ECOLIN_RS02260] and tauC [ECOLIN_RS02265]) or (ssuB [ECOLIN_RS27195] and ssuC [ECOLIN_RS04945] and ssuA [ECOLIN_RS04955]). MetaNetX MNXR100880.
- Myo-Inositol [periplasm] + Sodium [periplasm] -> Myo-Inositol [cytosol] + Sodium [cytosol]. Na+/myo-inositol symporter (periplasm), encoded by yidK [ECOLIN_RS21215]. MetaNetX MNXR100840.
- L-methionine-R-sulfoxide [periplasm] + ATP [cytosol] + H2O [cytosol] -> L-methionine-R-sulfoxide [cytosol] + ADP [cytosol] + H+ [cytosol] + Phosphate [cytosol]. L-methionine R-oxide transport via ABC system (periplasm), no gene assigned. MetaNetX MNXR138592.
- Methanesulfonate [periplasm] + ATP [cytosol] + H2O [cytosol] -> Methanesulfonate [cytosol] + ADP [cytosol] + H+ [cytosol] + Phosphate [cytosol]. Methanesulfonate transport via ABC system (periplasm), encoded by ssuB [ECOLIN_RS27195] and ssuA [ECOLIN_RS04955] and ssuC [ECOLIN_RS04945]. MetaNetX MNXR101741.
- Formaldehyde [periplasm] <-> Formaldehyde [cytosol]. Formaldehyde transport via diffusion (periplasm), spontaneous (no gene). MetaNetX MNXR99238.
- Shikimate [periplasm] + H+ [periplasm] -> H+ [cytosol] + Shikimate [cytosol]. Shikimate transport in via proton symport (periplasm), encoded by shiA [ECOLIN_RS11450]. Rhea 28973, 28972; MetaNetX MNXR104393.
- H+ [periplasm] + L-Lactate [periplasm] <-> H+ [cytosol] + L-Lactate [cytosol]. L-lactate reversible transport via proton symport (periplasm), encoded by lldP [ECOLIN_RS20570] or glcA [ECOLIN_RS17115]. Rhea 29418, 29415; MetaNetX MNXR101277.
- ATP [cytosol] + H2O [cytosol] + Maltose [periplasm] -> ADP [cytosol] + H+ [cytosol] + Maltose [cytosol] + Phosphate [cytosol]. Maltose transport via ABC system (periplasm) (EC 3.6.3.19), encoded by malF [ECOLIN_RS23285] and malK [ECOLIN_RS23300] and malG [ECOLIN_RS23280] and malE [ECOLIN_RS23290]. Rhea 22134, 22135; MetaNetX MNXR101362.
- Maltohexaose [periplasm] + ATP [cytosol] + H2O [cytosol] -> ADP [cytosol] + H+ [cytosol] + Maltohexaose [cytosol] + Phosphate [cytosol]. Maltohexaose transport via ABC system (periplasm), encoded by malE [ECOLIN_RS23290] and malG [ECOLIN_RS23280] and malF [ECOLIN_RS23285] and malK [ECOLIN_RS23300]. MetaNetX MNXR101353.
- ATP [cytosol] + H2O [cytosol] + Maltopentaose [periplasm] -> ADP [cytosol] + H+ [cytosol] + Maltopentaose [cytosol] + Phosphate [cytosol]. Maltopentaose transport via ABC system (periplasm), encoded by malK [ECOLIN_RS23300] and malG [ECOLIN_RS23280] and malF [ECOLIN_RS23285] and malE [ECOLIN_RS23290]. MetaNetX MNXR101355.
- ATP [cytosol] + H2O [cytosol] + Maltotriose [periplasm] -> ADP [cytosol] + H+ [cytosol] + Maltotriose [cytosol] + Phosphate [cytosol]. Maltotriose transport via ABC system (periplasm) (EC 3.6.3), encoded by malE [ECOLIN_RS23290] and malK [ECOLIN_RS23300] and malF [ECOLIN_RS23285] and malG [ECOLIN_RS23280]. MetaNetX MNXR101358.
- ATP [cytosol] + H2O [cytosol] + Maltotetraose [periplasm] -> ADP [cytosol] + H+ [cytosol] + Maltotetraose [cytosol] + Phosphate [cytosol]. Maltotetraose transport via ABC system (periplasm) (EC 3.6.3), encoded by malF [ECOLIN_RS23285] and malG [ECOLIN_RS23280] and malE [ECOLIN_RS23290] and malK [ECOLIN_RS23300]. MetaNetX MNXR101360.
- D-Mannose 6-phosphate [periplasm] + 2 Phosphate [cytosol] -> D-Mannose 6-phosphate [cytosol] + 2 Phosphate [periplasm]. Mannose-6-phosphate transport via phosphate antiport (periplasm), encoded by uhpT [ECOLIN_RS21145]. MetaNetX MNXR101384.
- Coprogen [periplasm] + ATP [cytosol] + H2O [cytosol] -> ADP [cytosol] + Coprogen [cytosol] + H+ [cytosol] + Phosphate [cytosol]. Coprogen transport via ABC system (periplasm), encoded by fhuC [ECOLIN_RS00845] and fhuB [ECOLIN_RS00855] and fhuD [ECOLIN_RS00850]. MetaNetX MNXR96873.
- Cobinamide [periplasm] + ATP [cytosol] + H2O [cytosol] -> Cobinamide [cytosol] + ADP [cytosol] + H+ [cytosol] + Phosphate [cytosol]. Cobinamide transport via ABC system (uptake, periplasm) (EC 3.6.3.33), encoded by btuC [ECOLIN_RS09560] and btuF [ECOLIN_RS00880] and btuD [ECOLIN_RS09550]. MetaNetX MNXR96467.
- H+ [periplasm] + L-Rhamnose [periplasm] -> H+ [cytosol] + L-Rhamnose [cytosol]. L-rhamnose transport via proton symport (periplasm), encoded by rhaT [ECOLIN_RS22510]. Rhea 29949, 29950; MetaNetX MNXR104041.
- D-Mannitol [periplasm] + Phosphoenolpyruvate [cytosol] -> D-Mannitol 1-phosphate [cytosol] + Pyruvate [cytosol]. Mannitol transport via PEP:Pyr PTS (periplasm), encoded by (ptsH [ECOLIN_RS13875] and mtlA [ECOLIN_RS20535] and ptsI [ECOLIN_RS13880]) or (ptsH [ECOLIN_RS13875] and cmtB [ECOLIN_RS16320] and cmtA [ECOLIN_RS16315] and ptsI [ECOLIN_RS13880]) or (ptsH [ECOLIN_RS13875] and srlB [ECOLIN_RS15085] and srlA [ECOLIN_RS15075] and srlE [ECOLIN_RS15080] and ptsI [ECOLIN_RS13880]). MetaNetX MNXR101677.
- NMN [periplasm] -> NMN [cytosol]. NMN permease (periplasm), encoded by pnuC [ECOLIN_RS03995]. Rhea 28485, 28483; MetaNetX MNXR101972.
- Sodium [periplasm] + (R)-Pantothenate [periplasm] -> Sodium [cytosol] + (R)-Pantothenate [cytosol]. Pantothenate sodium symporter (periplasm), encoded by panF [ECOLIN_RS18715]. Rhea 29927, 29930; MetaNetX MNXR103054.
- ATP [cytosol] + H2O [cytosol] + D-Methionine [periplasm] -> D-Methionine [cytosol] + ADP [cytosol] + H+ [cytosol] + Phosphate [cytosol]. D-methionine transport via ABC system (periplasm), encoded by metI [ECOLIN_RS01090] and metN [ECOLIN_RS01095] and metQ [ECOLIN_RS01085]. Rhea 29770, 29767; MetaNetX MNXR101472.
- L-Proline [periplasm] + ATP [cytosol] + H2O [cytosol] -> ADP [cytosol] + H+ [cytosol] + Phosphate [cytosol] + L-Proline [cytosol]. L-proline transport via ABC system (periplasm), encoded by proV [ECOLIN_RS14930] and proW [ECOLIN_RS14935] and proX [ECOLIN_RS14940]. Rhea 29816, 29817; MetaNetX MNXR103210.
- H+ [periplasm] + L-Proline [periplasm] <-> H+ [cytosol] + L-Proline [cytosol]. L-proline reversible transport via proton symport (periplasm), encoded by proP [ECOLIN_RS23790] or proY [ECOLIN_RS02425]. Rhea 28963, 28964; MetaNetX MNXR103211.
- Sodium [periplasm] + L-Proline [periplasm] -> Sodium [cytosol] + L-Proline [cytosol]. Na+/Proline-L symporter (periplasm), encoded by putP [ECOLIN_RS05300]. Rhea 28968, 28969; MetaNetX MNXR103197.
- ATP [cytosol] + H2O [cytosol] + Putrescine [periplasm] -> ADP [cytosol] + H+ [cytosol] + Phosphate [cytosol] + Putrescine [cytosol]. Putrescine transport via ABC system (periplasm) (EC 3.6.3.31), encoded by potF [ECOLIN_RS04550] and potG [ECOLIN_RS04555] and potI [ECOLIN_RS04565] and potH [ECOLIN_RS04560]. Rhea 29998, 29996; MetaNetX MNXR103338.
- H+ [periplasm] + L-Lyxose [periplasm] -> H+ [cytosol] + L-Lyxose [cytosol]. L-Lyxose transport via proton symport (periplasm), encoded by rhaT [ECOLIN_RS22510]. MetaNetX MNXR101271.
- Adenosylcobalamin [periplasm] + ATP [cytosol] + H2O [cytosol] -> Adenosylcobalamin [cytosol] + ADP [cytosol] + H+ [cytosol] + Phosphate [cytosol]. Adenosylcobalamin transport via ABC system (periplasm), encoded by btuD [ECOLIN_RS09550] and btuF [ECOLIN_RS00880] and btuC [ECOLIN_RS09560]. MetaNetX MNXR95471.
- ATP [cytosol] + L-Carnitine [periplasm] + H2O [cytosol] -> ADP [cytosol] + L-Carnitine [cytosol] + H+ [cytosol] + Phosphate [cytosol]. L-carnitine transport via ABC system (periplasm), encoded by proX [ECOLIN_RS14940] and proV [ECOLIN_RS14930] and proW [ECOLIN_RS14935]. Rhea 38719, 38722; MetaNetX MNXR96905.
- ATP [cytosol] + Crotonobetaine [periplasm] + H2O [cytosol] -> ADP [cytosol] + Crotonobetaine [cytosol] + H+ [cytosol] + Phosphate [cytosol]. Crotonobetaine transport via ABC system (periplasm), encoded by proW [ECOLIN_RS14935] and proV [ECOLIN_RS14930] and proX [ECOLIN_RS14940]. MetaNetX MNXR96938.
- ATP [cytosol] + H2O [cytosol] + D-Ribose [periplasm] -> ADP [cytosol] + H+ [cytosol] + Phosphate [cytosol] + D-Ribose [cytosol]. D-ribose transport via ABC system (periplasm) (EC 3.6.3.17), encoded by (ytfT [ECOLIN_RS24545] and ytfQ [ECOLIN_RS24535] and ytfR [ECOLIN_RS24540] and yjfF [ECOLIN_RS24550]) or (rbsC [ECOLIN_RS21560] and rbsB [ECOLIN_RS21565] and rbsA [ECOLIN_RS21555] and rbsD [ECOLIN_RS21550]) or (alsB [ECOLIN_RS23680] and alsC [ECOLIN_RS23670] and alsA [ECOLIN_RS23675]). Rhea 29904, 29905; MetaNetX MNXR104034.
- (R)-Glycerate [periplasm] + H+ [periplasm] <-> (R)-Glycerate [cytosol] + H+ [cytosol]. D-glycerate transport via proton symport, reversible (periplasm), encoded by garP [ECOLIN_RS17970] or gudP [ECOLIN_RS15540]. MetaNetX MNXR100322.
- Glycerol 3-phosphate [periplasm] + Phosphate [cytosol] -> Glycerol 3-phosphate [cytosol] + Phosphate [periplasm]. Glycerol-3-phosphate : phosphate antiporter (periplasm), encoded by glpT [ECOLIN_RS13060]. Rhea 29016, 29015; MetaNetX MNXR100321.
- Glycolate [periplasm] + Sodium [periplasm] -> Glycolate [cytosol] + Sodium [cytosol]. Glycolate transport via sodium symport (periplasm), encoded by actP [ECOLIN_RS23540]. MetaNetX MNXR100335.
- Glycolate [periplasm] + H+ [periplasm] <-> Glycolate [cytosol] + H+ [cytosol]. Glycolate transport via proton symport, reversible (periplasm), encoded by lldP [ECOLIN_RS20570] or glcA [ECOLIN_RS17115]. Rhea 29414, 29413; MetaNetX MNXR100334.
- Glycerol [cytosol] <-> Glycerol [periplasm]. Glycerol transport via channel (periplasm), encoded by glpF [ECOLIN_RS22615] (can also be spontaneous). Rhea 29676, 29678; MetaNetX MNXR100343.
- H2O [periplasm] <-> H2O [cytosol]. H2O transport via diffusion (periplasm), encoded by aqpZ [ECOLIN_RS04655] (can also be spontaneous). Rhea 29668, 29669; MetaNetX MNXR98641.
- ATP [cytosol] + L-Glutamine [periplasm] + H2O [cytosol] -> ADP [cytosol] + L-Glutamine [cytosol] + H+ [cytosol] + Phosphate [cytosol]. L-glutamine transport via ABC system (periplasm) (EC 3.6.3.21), encoded by glnH [ECOLIN_RS04320] and glnQ [ECOLIN_RS04310] and glnP [ECOLIN_RS04315]. Rhea 29895, 29897; MetaNetX MNXR100258.
- ATP [cytosol] + L-Glutamate [periplasm] + H2O [cytosol] -> ADP [cytosol] + L-Glutamate [cytosol] + H+ [cytosol] + Phosphate [cytosol]. L-glutamate transport via ABC system (periplasm) (EC 3.6.3.21), encoded by gltK [ECOLIN_RS03515] and gltI [ECOLIN_RS03525] and gltJ [ECOLIN_RS03520] and gltL [ECOLIN_RS03510]. Rhea 29038, 29035; MetaNetX MNXR100299.
- 4-Aminobutanoate [cytosol] + L-Glutamate [periplasm] <-> 4-Aminobutanoate [periplasm] + L-Glutamate [cytosol]. 4-aminobutyrate/glutamate antiport (periplasm), encoded by gadC [ECOLIN_RS08560]. Rhea 28919, 28920; MetaNetX MNXR100276.
- 4-Aminobutanoate [periplasm] + H+ [periplasm] -> 4-Aminobutanoate [cytosol] + H+ [cytosol]. 4-aminobutyrate transport in via proton symport (periplasm), encoded by gabP [ECOLIN_RS14850]. Rhea 28916, 28917; MetaNetX MNXR94994.
- L-Glutamate [periplasm] + H+ [periplasm] <-> L-Glutamate [cytosol] + H+ [cytosol]. L-glutamate transport via proton symport, reversible (periplasm), encoded by gltP [ECOLIN_RS23590]. MetaNetX MNXR100300.
- ATP [cytosol] + H2O [cytosol] + L-Histidine [periplasm] -> ADP [cytosol] + H+ [cytosol] + L-Histidine [cytosol] + Phosphate [cytosol]. L-histidine transport via ABC system (periplasm) (EC 3.6.3.21), encoded by hisM [ECOLIN_RS13380] and hisP [ECOLIN_RS13375] and hisQ [ECOLIN_RS13385] and hisJ [ECOLIN_RS13390]. Rhea 29893, 29894; MetaNetX MNXR100644.

Subsystem: Transport, Inner Membrane